Glycerophospholipid metabolism in Nocardia cyriacigeorgica GUH-2
Subsystem of KBase model GCF_000284035.1, a genome-scale metabolic model of Nocardia cyriacigeorgica GUH-2. It holds 91 reactions and 21 genes.
The model file names no subsystems; reactions are grouped by the subsystem or pathway that their identifiers have in BiGG, VMH, KEGG or MetaCyc, so a group may be only a fragment of its pathway.

reaction | equation | compartment | EC | gene rule | PMID
rxn08807_c0: Lysophospholipase L1 (2-acylglycerophosphoethanolamine, n-C16:1) (periplasm) | H2O + 1-Acyl-sn-glycero-3-phosphoethanolamine hexadec-9-enoyl ⇌ H+ + Glycerophosphoethanolamine + hexadecenoate | cytosol | 3.1.1.5 | NOCYR_RS22060 and NOCYR_RS23405 and NOCYR_RS19010 and NOCYR_RS08685 | -
rxn08838_c0: Lysophospholipase L2 (2-acylglycerophosphoethanolamine, n-C12:0) | H2O + 2-Acyl-sn-glycero-3-phosphoethanolamine dodecanoyl ⇌ H+ + Glycerophosphoethanolamine + ddca | cytosol | 3.1.1.5 | NOCYR_RS23405 and NOCYR_RS19010 and NOCYR_RS22060 and NOCYR_RS08685 | -
rxn08809_c0: Lysophospholipase L1 (2-acylglycerophosphoethanolamine, n-C18:1) (periplasm) | H2O + L-2-Lysophosphatidylethanolamine ⇌ H+ + Glycerophosphoethanolamine + octadecenoate | cytosol | 3.1.1.5 | NOCYR_RS19010 and NOCYR_RS22060 and NOCYR_RS23405 and NOCYR_RS08685 | -
rxn08841_c0: Lysophospholipase L2 (2-acylglycerophosphoethanolamine, n-C16:0) | H2O + 2-Acyl-sn-glycero-3-phosphoethanolamine (n-C16:0) ⇌ H+ + Palmitate + Glycerophosphoethanolamine | cytosol | 3.1.1.5 | NOCYR_RS23405 and NOCYR_RS19010 and NOCYR_RS22060 and NOCYR_RS08685 | -
rxn08799_c0: Lysophospholipase L1 (2-acylglycerophosphotidate, n-C16:0) (periplasm) | H2O + 1-hexadecanoyl-sn-glycerol 3-phosphate ⇌ 2 H+ + Glycerol-3-phosphate + Palmitate | cytosol | 3.1.1.5 | NOCYR_RS22060 and NOCYR_RS19010 and NOCYR_RS08685 and NOCYR_RS23405 | -
rxn08817_c0: Lysophospholipase L2 (2-acylglycerophosphotidate, n-C12:0) | H2O + 2-dodecanoyl-sn-glycerol 3-phosphate ⇌ 2 H+ + Glycerol-3-phosphate + ddca | cytosol | 3.1.1.5 | NOCYR_RS23405 and NOCYR_RS19010 and NOCYR_RS22060 and NOCYR_RS08685 | -
rxn08796_c0: Lysophospholipase L1 (2-acylglycerophosphotidate, n-C12:0) (periplasm) | H2O + 1-dodecanoyl-sn-glycerol 3-phosphate ⇌ H+ + Glycerol-3-phosphate + ddca | cytosol | 3.1.1.5 | NOCYR_RS22060 and NOCYR_RS23405 and NOCYR_RS19010 and NOCYR_RS08685 | -
rxn08823_c0: Lysophospholipase L2 (2-acylglycerophosphotidate, n-C18:1) | H2O + 2-octadec-11-enoyl-sn-glycerol 3-phosphate ⇌ 2 H+ + Glycerol-3-phosphate + octadecenoate | cytosol | 3.1.1.5 | NOCYR_RS23405 and NOCYR_RS19010 and NOCYR_RS22060 and NOCYR_RS08685 | -
rxn08802_c0: Lysophospholipase L1 (2-acylglycerophosphotidate, n-C18:1) (periplasm) | H2O + 1-octadec-11-enoyl-sn-glycerol 3-phosphate ⇌ 2 H+ + Glycerol-3-phosphate + octadecenoate | cytosol | 3.1.1.5 | NOCYR_RS19010 and NOCYR_RS22060 and NOCYR_RS23405 and NOCYR_RS08685 | -
rxn00612_c0: sn-Glycerol-3-phosphate:NADP+ 2-oxidoreductase | NADP + Glycerol-3-phosphate ⇌ NADPH + H+ + Glycerone-phosphate | cytosol | 1.1.1.94 | NOCYR_RS19600 | -
rxn00611_c0: sn-Glycerol-3-phosphate:NAD+ 2-oxidoreductase | NAD + Glycerol-3-phosphate ⇌ NADH + H+ + Glycerone-phosphate | cytosol | 1.1.1.8, 1.1.1.94 | NOCYR_RS19600 | -
rxn08551_c0: glycerol-3-phosphate acyltransferase (C18:0) | H+ + Glycerol-3-phosphate + Octadecanoyl-ACP → ACP + 1-octadecanoyl-sn-glycerol 3-phosphate | cytosol | 2.3.1.15 | NOCYR_RS03180 | -
rxn08801_c0: Lysophospholipase L1 (2-acylglycerophosphotidate, n-C18:0) (periplasm) | H2O + 1-octadecanoyl-sn-glycerol 3-phosphate ⇌ H+ + Glycerol-3-phosphate + ocdca | cytosol | 3.1.1.5 | NOCYR_RS23405 and NOCYR_RS19010 and NOCYR_RS22060 and NOCYR_RS08685 | -
rxn09111_c0: Phosphatidylglycerol synthase (n-C16:0) | Glycerol-3-phosphate + CDP-1,2-dihexadecanoylglycerol ⇌ CMP + Phosphatidylglycerophosphate dihexadecanoyl | cytosol | 2.7.8.5 | NOCYR_RS12780 and NOCYR_RS17985 and NOCYR_RS27570 and NOCYR_RS18645 | -
rxn09114_c0: Phosphatidylglycerol synthase (n-C18:1) | Glycerol-3-phosphate + CDP-1,2-dioctadec-11-enoylglycerol ⇌ CMP + Phosphatidylglycerophosphate dioctadec-11-enoyl | cytosol | 2.7.8.5 | NOCYR_RS12780 and NOCYR_RS17985 and NOCYR_RS27570 and NOCYR_RS18645 | -
rxn08822_c0: Lysophospholipase L2 (2-acylglycerophosphotidate, n-C18:0) | H2O + 2-octadecanoyl-sn-glycerol 3-phosphate ⇌ 2 H+ + Glycerol-3-phosphate + ocdca | cytosol | 3.1.1.5 | NOCYR_RS22060 and NOCYR_RS23405 and NOCYR_RS19010 and NOCYR_RS08685 | -
rxn08821_c0: Lysophospholipase L2 (2-acylglycerophosphotidate, n-C16:1) | H2O + 2-hexadec-9-enoyl-sn-glycerol 3-phosphate ⇌ 2 H+ + Glycerol-3-phosphate + hexadecenoate | cytosol | 3.1.1.5 | NOCYR_RS23405 and NOCYR_RS19010 and NOCYR_RS22060 and NOCYR_RS08685 | -
rxn08546_c0: glycerol-3-phosphate acyltransferase (C12:0) | Glycerol-3-phosphate + Dodecanoyl-ACP → ACP + 1-dodecanoyl-sn-glycerol 3-phosphate | cytosol | 2.3.1.15 | NOCYR_RS03180 | -
rxn08083_c0: 1-tetradecanoyl-sn-glycerol 3-phosphate O-acyltransferase (n-C12:0) | H+ + Dodecanoyl-ACP + 1-dodecanoyl-sn-glycerol 3-phosphate → ACP + 1,2-didodecanoyl-sn-glycerol 3-phosphate | cytosol | 2.3.1.51 | NOCYR_RS00585 and NOCYR_RS20180 and NOCYR_RS23520 and NOCYR_RS09165 and NOCYR_RS03175 | -
rxn08306_c0: CDP-diacylglycerol synthetase (n-C12:0) | CTP + 1,2-didodecanoyl-sn-glycerol 3-phosphate ⇌ PPi + H+ + CDP-1,2-didodecanoylglycerol | cytosol | 2.7.7.41 | NOCYR_RS19185 | -
rxn09205_c0: Phosphatidylserine syntase (n-C12:0) | L-Serine + CDP-1,2-didodecanoylglycerol → CMP + 2 H+ + phosphatidylserine didodecanoyl | cytosol | 2.7.8.8 | NOCYR_RS25515 | -
rxn09197_c0: Phosphatidylserine decarboxylase (n-C12:0) | 2 H+ + phosphatidylserine didodecanoyl ⇌ CO2 + phosphatidylethanolamine didodecanoyl | cytosol | 4.1.1.65 | NOCYR_RS25520 | -
rxn09108_c0: Phosphatidylglycerol synthase (n-C12:0) | Glycerol-3-phosphate + CDP-1,2-didodecanoylglycerol ⇌ CMP + Phosphatidylglycerophosphate didodecanoyl | cytosol | 2.7.8.5 | NOCYR_RS12780 and NOCYR_RS17985 and NOCYR_RS27570 and NOCYR_RS18645 | -
rxn09113_c0: Phosphatidylglycerol synthase (n-C18:0) | Glycerol-3-phosphate + CDP-1,2-dioctadecanoylglycerol ⇌ CMP + Phosphatidylglycerophosphate dioctadecanoyl | cytosol | 2.7.8.5 | NOCYR_RS12780 and NOCYR_RS17985 and NOCYR_RS27570 and NOCYR_RS18645 | -
rxn09106_c0: phosphatidylglycerol phosphate phosphatase (n-C18:0) | H2O + Phosphatidylglycerophosphate dioctadecanoyl → Phosphate + H+ + Phosphatidylglycerol dioctadecanoyl | cytosol | 3.1.3.27 | - | -
rxn08820_c0: Lysophospholipase L2 (2-acylglycerophosphotidate, n-C16:0) | H2O + 2-hexadecanoyl-sn-glycerol 3-phosphate ⇌ 2 H+ + Glycerol-3-phosphate + Palmitate | cytosol | 3.1.1.5 | NOCYR_RS22060 and NOCYR_RS19010 and NOCYR_RS08685 and NOCYR_RS23405 | -
rxn08547_c0: glycerol-3-phosphate acyltransferase (C14:0) | Glycerol-3-phosphate + Myristoyl-ACP → ACP + 1-tetradecanoyl-sn-glycerol 3-phosphate | cytosol | 2.3.1.15 | NOCYR_RS03180 | -
rxn08084_c0: 1-tetradecanoyl-sn-glycerol 3-phosphate O-acyltransferase (n-C14:0) | H+ + Myristoyl-ACP + 1-tetradecanoyl-sn-glycerol 3-phosphate → ACP + 1,2-ditetradecanoyl-sn-glycerol 3-phosphate | cytosol | 2.3.1.51 | NOCYR_RS00585 and NOCYR_RS20180 and NOCYR_RS23520 and NOCYR_RS09165 and NOCYR_RS03175 | -
rxn08307_c0: CDP-diacylglycerol synthetase (n-C14:0) | CTP + 1,2-ditetradecanoyl-sn-glycerol 3-phosphate ⇌ PPi + H+ + CDP-1,2-ditetradecanoylglycerol | cytosol | 2.7.7.41 | NOCYR_RS19185 | -
rxn09206_c0: Phosphatidylserine syntase (n-C14:0) | L-Serine + CDP-1,2-ditetradecanoylglycerol → CMP + 2 H+ + phosphatidylserine ditetradecanoyl | cytosol | 2.7.8.8 | NOCYR_RS25515 | -
rxn09198_c0: Phosphatidylserine decarboxylase (n-C14:0) | 2 H+ + phosphatidylserine ditetradecanoyl ⇌ CO2 + phosphatidylethanolamine ditetradecanoyl | cytosol | 4.1.1.65 | NOCYR_RS25520 | -
rxn09109_c0: Phosphatidylglycerol synthase (n-C14:0) | Glycerol-3-phosphate + CDP-1,2-ditetradecanoylglycerol ⇌ CMP + Phosphatidylglycerophosphate ditetradecanoyl | cytosol | 2.7.8.5 | NOCYR_RS12780 and NOCYR_RS17985 and NOCYR_RS27570 and NOCYR_RS18645 | -
rxn08797_c0: Lysophospholipase L1 (2-acylglycerophosphotidate, n-C14:0) (periplasm) | H2O + 1-tetradecanoyl-sn-glycerol 3-phosphate ⇌ H+ + Glycerol-3-phosphate + Myristic acid | cytosol | 3.1.1.5 | NOCYR_RS23405 and NOCYR_RS19010 and NOCYR_RS22060 and NOCYR_RS08685 | -
rxn08552_c0: glycerol-3-phosphate acyltransferase (C18:1) | 2 H+ + Glycerol-3-phosphate + Octadecenoyl-ACP → ACP + 1-octadec-11-enoyl-sn-glycerol 3-phosphate | cytosol | 2.3.1.15 | NOCYR_RS03180 | -
rxn08089_c0: 1-octadec-7-enoyl-sn-glycerol 3-phosphate O-acyltransferase (n-C18:1) | H+ + Octadecenoyl-ACP + 1-octadec-11-enoyl-sn-glycerol 3-phosphate → ACP + 1,2-dioctadec-11-enoyl-sn-glycerol 3-phosphate | cytosol | 2.3.1.51 | NOCYR_RS00585 and NOCYR_RS20180 and NOCYR_RS23520 and NOCYR_RS09165 and NOCYR_RS03175 | -
rxn08312_c0: CDP-diacylglycerol synthetase (n-C18:1) | CTP + 1,2-dioctadec-11-enoyl-sn-glycerol 3-phosphate ⇌ PPi + H+ + CDP-1,2-dioctadec-11-enoylglycerol | cytosol | 2.7.7.41 | NOCYR_RS19185 | -
rxn09211_c0: Phosphatidylserine syntase (n-C18:1) | L-Serine + CDP-1,2-dioctadec-11-enoylglycerol → CMP + 2 H+ + phosphatidylserine dioctadec-11-enoyl | cytosol | 2.7.8.8 | NOCYR_RS25515 | -
rxn09203_c0: Phosphatidylserine decarboxylase (n-C18:1) | 2 H+ + phosphatidylserine dioctadec-11-enoyl ⇌ CO2 + phosphatidylethanolamine dioctadec-11-enoyl | cytosol | 4.1.1.65 | NOCYR_RS25520 | -
rxn09110_c0: Phosphatidylglycerol synthase (n-C14:1) | Glycerol-3-phosphate + CDP-1,2-ditetradec-7-enoylglycerol ⇌ CMP + Phosphatidylglycerophosphate ditetradec-7-enoyl | cytosol | 2.7.8.5 | NOCYR_RS12780 and NOCYR_RS17985 and NOCYR_RS27570 and NOCYR_RS18645 | -
rxn08818_c0: Lysophospholipase L2 (2-acylglycerophosphotidate, n-C14:0) | H2O + 2-tetradecanoyl-sn-glycerol 3-phosphate ⇌ 2 H+ + Glycerol-3-phosphate + Myristic acid | cytosol | 3.1.1.5 | NOCYR_RS19010 and NOCYR_RS22060 and NOCYR_RS23405 and NOCYR_RS08685 | -
rxn08548_c0: glycerol-3-phosphate acyltransferase (C14:1) | 2 H+ + Glycerol-3-phosphate + Tetradecenoyl-ACP → ACP + 1-tetradec-7-enoyl-sn-glycerol 3-phosphate | cytosol | 2.3.1.15 | NOCYR_RS03180 | -
rxn08798_c0: Lysophospholipase L1 (2-acylglycerophosphotidate, n-C14:1) (periplasm) | H2O + 1-tetradec-7-enoyl-sn-glycerol 3-phosphate → 2 H+ + Glycerol-3-phosphate + tetradecenoate | cytosol | 3.1.1.5 | NOCYR_RS22060 and NOCYR_RS23405 and NOCYR_RS19010 and NOCYR_RS08685 | -
rxn08550_c0: glycerol-3-phosphate acyltransferase (C16:1) | 2 H+ + Glycerol-3-phosphate + Hexadecenoyl-ACP → ACP + 1-hexadec-9-enoyl-sn-glycerol 3-phosphate | cytosol | 2.3.1.15 | NOCYR_RS03180 | -
rxn08087_c0: 1-hexadec-7-enoyl-sn-glycerol 3-phosphate O-acyltransferase (n-C16:1) | H+ + Hexadecenoyl-ACP + 1-hexadec-9-enoyl-sn-glycerol 3-phosphate → ACP + 1,2-dihexadec-9-enoyl-sn-glycerol 3-phosphate | cytosol | 2.3.1.51 | NOCYR_RS00585 and NOCYR_RS20180 and NOCYR_RS23520 and NOCYR_RS09165 and NOCYR_RS03175 | -
rxn08310_c0: CDP-diacylglycerol synthetase (n-C16:1) | CTP + 1,2-dihexadec-9-enoyl-sn-glycerol 3-phosphate ⇌ PPi + H+ + CDP-1,2-dihexadec-9-enoylglycerol | cytosol | 2.7.7.41 | NOCYR_RS19185 | -
rxn09209_c0: Phosphatidylserine syntase (n-C16:1) | L-Serine + CDP-1,2-dihexadec-9-enoylglycerol → CMP + 2 H+ + phosphatidylserine dihexadec-9-enoyl | cytosol | 2.7.8.8 | NOCYR_RS25515 | -
rxn09201_c0: Phosphatidylserine decarboxylase (n-C16:1) | 2 H+ + phosphatidylserine dihexadec-9-enoyl ⇌ CO2 + phosphatidylethanolamine dihexadec-9enoyl | cytosol | 4.1.1.65 | NOCYR_RS25520 | -
rxn09112_c0: Phosphatidylglycerol synthase (n-C16:1) | Glycerol-3-phosphate + CDP-1,2-dihexadec-9-enoylglycerol ⇌ CMP + Phosphatidylglycerophosphate dihexadec-9-enoyl | cytosol | 2.7.8.5 | NOCYR_RS12780 and NOCYR_RS17985 and NOCYR_RS27570 and NOCYR_RS18645 | -
rxn08800_c0: Lysophospholipase L1 (2-acylglycerophosphotidate, n-C16:1) (periplasm) | H2O + 1-hexadec-9-enoyl-sn-glycerol 3-phosphate ⇌ 2 H+ + Glycerol-3-phosphate + hexadecenoate | cytosol | 3.1.1.5 | NOCYR_RS23405 and NOCYR_RS19010 and NOCYR_RS22060 and NOCYR_RS08685 | -
rxn08549_c0: glycerol-3-phosphate acyltransferase (C16:0) | 2 H+ + Glycerol-3-phosphate + Palmitoyl-ACP → ACP + 1-hexadecanoyl-sn-glycerol 3-phosphate | cytosol | 2.3.1.15 | NOCYR_RS03180 | -
rxn08086_c0: 1-hexadecanoyl-sn-glycerol 3-phosphate O-acyltransferase (n-C16:0) | H+ + Palmitoyl-ACP + 1-hexadecanoyl-sn-glycerol 3-phosphate → ACP + 1,2-dihexadecanoyl-sn-glycerol 3-phosphate | cytosol | 2.3.1.51 | NOCYR_RS00585 and NOCYR_RS20180 and NOCYR_RS23520 and NOCYR_RS09165 and NOCYR_RS03175 | -
rxn08309_c0: CDP-diacylglycerol synthetase (n-C16:0) | CTP + 1,2-dihexadecanoyl-sn-glycerol 3-phosphate ⇌ PPi + H+ + CDP-1,2-dihexadecanoylglycerol | cytosol | 2.7.7.41 | NOCYR_RS19185 | -
rxn09208_c0: Phosphatidylserine syntase (n-C16:0) | L-Serine + CDP-1,2-dihexadecanoylglycerol → CMP + 2 H+ + phosphatidylserine dihexadecanoyl | cytosol | 2.7.8.8 | NOCYR_RS25515 | -
rxn09200_c0: Phosphatidylserine decarboxylase (n-C16:0) | 2 H+ + phosphatidylserine dihexadecanoyl ⇌ CO2 + phosphatidylethanolamine dihexadecanoyl | cytosol | 4.1.1.65 | NOCYR_RS25520 | -
rxn08814_c0: Lysophospholipase L1 (2-acylglycerophosphoglycerol, n-C16:1) (periplasm) | H2O + 1-Acyl-sn-glycero-3-phosphoglycerol hexadec-9-enoyl ⇌ H+ + Glycerophosphoglycerol + hexadecenoate | cytosol | 3.1.1.5 | NOCYR_RS22060 and NOCYR_RS23405 and NOCYR_RS19010 and NOCYR_RS08685 | -
rxn08669_c0: Glycerophosphodiester phosphodiesterase (Glycerophosphoglycerol) | H2O + Glycerophosphoglycerol → H+ + Glycerol-3-phosphate + Glycerol | cytosol | 3.1.4.46 | NOCYR_RS00470 | -
rxn08845_c0: Lysophospholipase L2 (2-acylglycerophosphoglycerol, n-C12:0) | H2O + 2-Acyl-sn-glycero-3-phosphoglycerol dodecanoyl ⇌ H+ + ddca + Glycerophosphoglycerol | cytosol | 3.1.1.5 | NOCYR_RS23405 and NOCYR_RS19010 and NOCYR_RS22060 and NOCYR_RS08685 | -
rxn08803_c0: Lysophospholipase L1 (2-acylglycerophosphoethanolamine, n-C12:0) (periplasm) | H2O + 1-Acyl-sn-glycero-3-phosphoethanolamine dodecanoyl ⇌ H+ + Glycerophosphoethanolamine + ddca | cytosol | 3.1.1.5 | NOCYR_RS19010 and NOCYR_RS22060 and NOCYR_RS23405 and NOCYR_RS08685 | -
rxn08844_c0: Lysophospholipase L2 (2-acylglycerophosphoethanolamine, n-C18:1) | H2O + 2-Acyl-sn-glycero-3-phosphoethanolamine octadec-11-enoyl ⇌ H+ + Glycerophosphoethanolamine + octadecenoate | cytosol | 3.1.1.5 | NOCYR_RS22060 and NOCYR_RS23405 and NOCYR_RS19010 and NOCYR_RS08685 | -
rxn08839_c0: Lysophospholipase L2 (2-acylglycerophosphoethanolamine, n-C14:0) | H2O + 2-Acyl-sn-glycero-3-phosphoethanolamine tetradecanoyl ⇌ H+ + Glycerophosphoethanolamine + Myristic acid | cytosol | 3.1.1.5 | NOCYR_RS19010 and NOCYR_RS22060 and NOCYR_RS23405 and NOCYR_RS08685 | -
rxn08843_c0: Lysophospholipase L2 (2-acylglycerophosphoethanolamine, n-C18:0) | H2O + 2-Acyl-sn-glycero-3-phosphoethanolamine (n-C18:0) ⇌ H+ + Glycerophosphoethanolamine + ocdca | cytosol | 3.1.1.5 | NOCYR_RS22060 and NOCYR_RS23405 and NOCYR_RS19010 and NOCYR_RS08685 | -
rxn08804_c0: Lysophospholipase L1 (2-acylglycerophosphoethanolamine, n-C14:0) (periplasm) | H2O + 1-Acyl-sn-glycero-3-phosphoethanolamine tetradecanoyl ⇌ H+ + Glycerophosphoethanolamine + Myristic acid | cytosol | 3.1.1.5 | NOCYR_RS19010 and NOCYR_RS22060 and NOCYR_RS23405 and NOCYR_RS08685 | -
rxn01073_c0: sn-Glycero-3-phosphoethanolamine glycerophosphohydrolase | H2O + Glycerophosphoethanolamine → H+ + Glycerol-3-phosphate + Aminoethanol | cytosol | 3.1.4.2, 3.1.4.46 | NOCYR_RS00470 | -
rxn00539_c0: ethanolamine ammonia-lyase (acetaldehyde-forming) | Aminoethanol → NH3 + Acetaldehyde | cytosol | 4.3.1.7 | NOCYR_RS18255 or NOCYR_RS18250 | -
rxn08806_c0: Lysophospholipase L1 (2-acylglycerophosphoethanolamine, n-C16:0) (periplasm) | H2O + 1-Acyl-sn-glycero-3-phosphoethanolamine hexadecanoyl ⇌ H+ + Palmitate + Glycerophosphoethanolamine | cytosol | 3.1.1.5 | NOCYR_RS19010 and NOCYR_RS22060 and NOCYR_RS23405 and NOCYR_RS08685 | -
rxn08813_c0: Lysophospholipase L1 (2-acylglycerophosphoglycerol, n-C16:0) (periplasm) | H2O + 1-Acyl-sn-glycero-3-phosphoglycerol hexadecanoyl ⇌ H+ + Palmitate + Glycerophosphoglycerol | cytosol | 3.1.1.5 | NOCYR_RS23405 and NOCYR_RS19010 and NOCYR_RS22060 and NOCYR_RS08685 | -
rxn08848_c0: Lysophospholipase L2 (2-acylglycerophosphoglycerol, n-C16:0) | H2O + 2-Acyl-sn-glycero-3-phosphoglycerol hexadecanoyl ⇌ H+ + Palmitate + Glycerophosphoglycerol | cytosol | 3.1.1.5 | NOCYR_RS23405 and NOCYR_RS19010 and NOCYR_RS22060 and NOCYR_RS08685 | -
rxn08815_c0: Lysophospholipase L1 (2-acylglycerophosphoglycerol, n-C18:0) (periplasm) | H2O + 1-Acyl-sn-glycero-3-phosphoglycerol octadecanoyl ⇌ H+ + ocdca + Glycerophosphoglycerol | cytosol | 3.1.1.5 | NOCYR_RS23405 and NOCYR_RS19010 and NOCYR_RS22060 and NOCYR_RS08685 | -
rxn08850_c0: Lysophospholipase L2 (2-acylglycerophosphoglycerol, n-C18:0) | H2O + 2-Acyl-sn-glycero-3-phosphoglycerol octadecanoyl ⇌ H+ + ocdca + Glycerophosphoglycerol | cytosol | 3.1.1.5 | NOCYR_RS23405 and NOCYR_RS19010 and NOCYR_RS22060 and NOCYR_RS08685 | -
rxn08812_c0: Lysophospholipase L1 (2-acylglycerophosphoglycerol, n-C14:1) (periplasm) | H2O + 1-Acyl-sn-glycero-3-phosphoglycerol tetradec-7-enoyl ⇌ H+ + Glycerophosphoglycerol + tetradecenoate | cytosol | 3.1.1.5 | NOCYR_RS22060 and NOCYR_RS19010 and NOCYR_RS08685 and NOCYR_RS23405 | -
rxn08846_c0: Lysophospholipase L2 (2-acylglycerophosphoglycerol, n-C14:0) | H2O + 2-Acyl-sn-glycero-3-phosphoglycerol tetradecanoyl ⇌ H+ + Glycerophosphoglycerol + Myristic acid | cytosol | 3.1.1.5 | NOCYR_RS19010 and NOCYR_RS22060 and NOCYR_RS23405 and NOCYR_RS08685 | -
rxn08851_c0: Lysophospholipase L2 (2-acylglycerophosphoglycerol, n-C18:1) | H2O + 2-Acyl-sn-glycero-3-phosphoglycerol octadec-11-enoyl ⇌ H+ + Glycerophosphoglycerol + octadecenoate | cytosol | 3.1.1.5 | NOCYR_RS22060 and NOCYR_RS23405 and NOCYR_RS19010 and NOCYR_RS08685 | -
rxn08810_c0: Lysophospholipase L1 (2-acylglycerophosphoglycerol, n-C12:0) (periplasm) | H2O + 1-Acyl-sn-glycero-3-phosphoglycerol dodecanoyl ⇌ H+ + ddca + Glycerophosphoglycerol | cytosol | 3.1.1.5 | NOCYR_RS22060 and NOCYR_RS19010 and NOCYR_RS08685 and NOCYR_RS23405 | -
rxn08811_c0: Lysophospholipase L1 (2-acylglycerophosphoglycerol, n-C14:0) (periplasm) | H2O + 1-Acyl-sn-glycero-3-phosphoglycerol tetradecanoyl ⇌ H+ + Glycerophosphoglycerol + Myristic acid | cytosol | 3.1.1.5 | NOCYR_RS23405 and NOCYR_RS19010 and NOCYR_RS22060 and NOCYR_RS08685 | -
rxn08816_c0: Lysophospholipase L1 (2-acylglycerophosphoglycerol, n-C18:1) (periplasm) | H2O + 1-Acyl-sn-glycero-3-phosphoglycerol octadec-11-enoyl ⇌ H+ + Glycerophosphoglycerol + octadecenoate | cytosol | 3.1.1.5 | NOCYR_RS22060 and NOCYR_RS23405 and NOCYR_RS19010 and NOCYR_RS08685 | -
rxn08849_c0: Lysophospholipase L2 (2-acylglycerophosphoglycerol, n-C16:1) | H2O + 2-Acyl-sn-glycero-3-phosphoglycerol hexadec-9-enoyl ⇌ H+ + Glycerophosphoglycerol + hexadecenoate | cytosol | 3.1.1.5 | NOCYR_RS22060 and NOCYR_RS19010 and NOCYR_RS08685 and NOCYR_RS23405 | -
rxn08842_c0: Lysophospholipase L2 (2-acylglycerophosphoethanolamine, n-C16:1) | H2O + 2-Acyl-sn-glycero-3-phosphoethanolamine hexadec-9-enoyl ⇌ H+ + Glycerophosphoethanolamine + hexadecenoate | cytosol | 3.1.1.5 | NOCYR_RS22060 and NOCYR_RS23405 and NOCYR_RS19010 and NOCYR_RS08685 | -
rxn08805_c0: Lysophospholipase L1 (2-acylglycerophosphoethanolamine, n-C14:1) (periplasm) | H2O + 1-Acyl-sn-glycero-3-phosphoethanolamine tetradec-7-enoyl ⇌ H+ + Glycerophosphoethanolamine + tetradecenoate | cytosol | 3.1.1.5 | NOCYR_RS19010 and NOCYR_RS22060 and NOCYR_RS23405 and NOCYR_RS08685 | -
rxn08085_c0: 1-tetradec-7-enoyl-sn-glycerol 3-phosphate O-acyltransferase (n-C14:1) | H+ + Tetradecenoyl-ACP + 1-tetradec-7-enoyl-sn-glycerol 3-phosphate → ACP + 1,2-ditetradec-7-enoyl-sn-glycerol 3-phosphate | cytosol | 2.3.1.51 | NOCYR_RS00585 and NOCYR_RS20180 and NOCYR_RS23520 and NOCYR_RS09165 and NOCYR_RS03175 | -
rxn08308_c0: CDP-diacylglycerol synthetase (n-C14:1) | CTP + 1,2-ditetradec-7-enoyl-sn-glycerol 3-phosphate ⇌ PPi + H+ + CDP-1,2-ditetradec-7-enoylglycerol | cytosol | 2.7.7.41 | NOCYR_RS19185 | -
rxn09207_c0: Phosphatidylserine syntase (n-C14:1) | L-Serine + CDP-1,2-ditetradec-7-enoylglycerol → CMP + 2 H+ + phosphatidylserine ditetradec-7-enoyl | cytosol | 2.7.8.8 | NOCYR_RS25515 | -
rxn09199_c0: Phosphatidylserine decarboxylase (n-C14:1) | 2 H+ + phosphatidylserine ditetradec-7-enoyl ⇌ CO2 + phosphatidylethanolamine ditetradec-7-enoyl | cytosol | 4.1.1.65 | NOCYR_RS25520 | -
rxn08088_c0: 1-octadecanoyl-sn-glycerol 3-phosphate O-acyltransferase (n-C18:0) | 2 H+ + Octadecanoyl-ACP + 1-octadecanoyl-sn-glycerol 3-phosphate → ACP + 1,2-dioctadecanoyl-sn-glycerol 3-phosphate | cytosol | 2.3.1.51 | NOCYR_RS00585 and NOCYR_RS20180 and NOCYR_RS23520 and NOCYR_RS09165 and NOCYR_RS03175 | -
rxn08311_c0: CDP-diacylglycerol synthetase (n-C18:0) | CTP + 1,2-dioctadecanoyl-sn-glycerol 3-phosphate ⇌ PPi + H+ + CDP-1,2-dioctadecanoylglycerol | cytosol | 2.7.7.41 | NOCYR_RS19185 | -
rxn09210_c0: Phosphatidylserine syntase (n-C18:0) | L-Serine + CDP-1,2-dioctadecanoylglycerol → CMP + 2 H+ + phosphatidylserine dioctadecanoyl | cytosol | 2.7.8.8 | NOCYR_RS25515 | -
rxn09202_c0: Phosphatidylserine decarboxylase (n-C18:0) | 2 H+ + phosphatidylserine dioctadecanoyl ⇌ CO2 + phosphatidylethanolamine dioctadecanoyl | cytosol | 4.1.1.65 | NOCYR_RS25520 | -
rxn00758_c0: sn-Glycero-3-phosphocholine glycerophosphohydrolase | H2O + Glycerophosphocholine → H+ + Glycerol-3-phosphate + Choline | cytosol | 3.1.4.2, 3.1.4.46 | NOCYR_RS00470 | -
rxn08847_c0: Lysophospholipase L2 (2-acylglycerophosphoglycerol, n-C14:1) | H2O + 2-Acyl-sn-glycero-3-phosphoglycerol tetradec-7-enoyl → H+ + Glycerophosphoglycerol + tetradecenoate | cytosol | 3.1.1.5 | NOCYR_RS22060 and NOCYR_RS23405 and NOCYR_RS19010 and NOCYR_RS08685 | -
rxn08840_c0: Lysophospholipase L2 (2-acylglycerophosphoethanolamine, n-C14:1) | H2O + 2-Acyl-sn-glycero-3-phosphoethanolamine tetradec-7-enoyl → H+ + Glycerophosphoethanolamine + tetradecenoate | cytosol | 3.1.1.5 | NOCYR_RS22060 and NOCYR_RS19010 and NOCYR_RS08685 and NOCYR_RS23405 | -
rxn08808_c0: Lysophospholipase L1 (2-acylglycerophosphoethanolamine, n-C18:0) (periplasm) | H2O + H+ + L-2-Lysophosphatidylethanolamine → Glycerophosphoethanolamine + ocdca | cytosol | 3.1.1.5 | NOCYR_RS19010 and NOCYR_RS22060 and NOCYR_RS23405 and NOCYR_RS08685 | -
rxn08819_c0: Lysophospholipase L2 (2-acylglycerophosphotidate, n-C14:1) | H2O + 2-tetradec-7-enoyl-sn-glycerol 3-phosphate → 2 H+ + Glycerol-3-phosphate + tetradecenoate | cytosol | 3.1.1.5 | NOCYR_RS23405 and NOCYR_RS19010 and NOCYR_RS22060 and NOCYR_RS08685 | -

Genes: NOCYR_RS22060, NOCYR_RS23405, NOCYR_RS19010, NOCYR_RS08685, NOCYR_RS00585, NOCYR_RS20180, NOCYR_RS23520, NOCYR_RS09165, NOCYR_RS03175, NOCYR_RS18255, NOCYR_RS18250, NOCYR_RS19185, NOCYR_RS25515, NOCYR_RS00470, NOCYR_RS25520, NOCYR_RS19600, NOCYR_RS03180, NOCYR_RS12780, NOCYR_RS17985, NOCYR_RS27570, NOCYR_RS18645